Thiamine metabolism in Streptococcus anginosus
Subsystem of 1328.24 (emmamglass/PATHGENN), a genome-scale metabolic model of Streptococcus anginosus. It holds 6 reactions and 4 genes.
The model file names no subsystems; reactions are grouped by the subsystem or pathway that their identifiers have in BiGG, VMH, KEGG or MetaCyc, so a group may be only a fragment of its pathway.
The model names genes by KEGG entries, such as sct:SCAT_4076. These are probably homologs, not this organism's own genes.

1. 1-Deoxy-D-xylulose-5-phosphate pyruvate-lyase (carboxylating), EC 2.2.1.7
   Pyruvate + H+ + Glyceraldehyde3-phosphate -> 1-deoxy-D-xylulose5-phosphate + CO2  (cytosol)

2. ATP:4-amino-2-methyl-5-phosphomethylpyrimidine phosphotransferase, EC 2.7.4.7
   ATP + 4-Amino-5-phosphomethyl-2-methylpyrimidine -> 4-Amino-2-methyl-5-diphosphomethylpyrimidine + ADP  (cytosol)

3. 2-Methyl-4-Amino-5-Hydroxymethylpyrimidine-Diphosphate:4-Methyl-5-(2-Phosphoethyl)-Thiazole 2-Methyl-4-Aminopyridine-5-Methenyltransferase, EC 2.5.1.3
   4-Methyl-5--2-phosphoethyl-thiazole + 4-Amino-2-methyl-5-diphosphomethylpyrimidine + H+ -> PPi + Thiamine phosphate  (cytosol)

4. Rxnqt-4191.D, EC 3.1.3.-, 3.1.3.100, 3.1.3.2
   Thiamine phosphate + H2O -> Thiamin + Phosphate + H+  (cytosol)
   Genes: sct:SCAT_4076 or psuu:Psuf_007680 or sans:DK43_01300

5. Thiamine Pyrophosphokinase, EC 2.7.6.2
   ATP + Thiamin <-> AMP + TPP + H+  (cytosol)
   Genes: sanc:SANR_1903

6. Thiamin Diphosphate Phosphohydrolase, EC 3.6.1.15
   TPP + H2O <-> Phosphate + H+ + Thiamine phosphate  (cytosol)
   Genes: sct:SCAT_4076 or psuu:Psuf_007680 or sans:DK43_01300

Genes: sct:SCAT_4076, psuu:Psuf_007680, sans:DK43_01300, sanc:SANR_1903